BiGGr 1134782_3: Histidine metabolism
Organism: Escherichia coli O104:H4 str. 2009EL-2050 (genome 1134782.3)
8 reactions and 9 genes.
The model file names no subsystems; reactions are grouped by the subsystem or pathway that their identifiers have in BiGG, VMH, KEGG or MetaCyc, so a group may be only a fragment of its pathway.

- H2O + L-histidinol(1+) + 2 NAD(1-) → 3 hydron + L-histidine zwitterion + 2 NADH(2-) in the cytosol. histidinol dehydrogenase (EC 1.1.1.23), encoded by DHOJBIPI_01859. Rhea 20641.
- ATP(4-) + D-ribofuranose 5-phosphate(2-) ⇌ adenosine 5'-monophosphate(2-) + hydron + 5-O-phosphonato-alpha-D-ribofuranosyl diphosphate(5-) in the cytosol. phosphoribosylpyrophosphate synthetase (EC 2.7.6.1), encoded by DHOJBIPI_02914. Rhea 15609.
- ATP(4-) + 5-O-phosphonato-alpha-D-ribofuranosyl diphosphate(5-) → diphosphate(3-) + 1-(5-phospho-beta-D-ribosyl)-ATP(6-) in the cytosol. ATP phosphoribosyltransferase (EC 2.4.2.17), encoded by DHOJBIPI_01860. Rhea 18473.
- H2O + 1-(5-phospho-beta-D-ribosyl)-ATP(6-) → hydron + diphosphate(3-) + 1-(5-phosphonato-beta-D-ribosyl)-5'-AMP(4-) in the cytosol. phosphoribosyl-ATP pyrophosphatase (EC 3.6.1.31), encoded by DHOJBIPI_01853. Rhea 22828.
- 1-(5-phospho-beta-D-ribosyl)-5-[(5-phospho-beta-D-ribosylamino)methylideneamino]imidazole-4-carboxamide(4-) ⇌ 5-[(5-phospho-1-deoxy-D-ribulos-1-ylimino)methylamino]-1-(5-phospho-beta-D-ribosyl)imidazole-4-carboxamide(4-) in the cytosol. 1-(5-phosphoribosyl)-5-[(5-phosphoribosylamino)methylideneamino)imidazole-4-carboxamide isomerase (EC 5.3.1.16), encoded by DHOJBIPI_01855. Rhea 15469.
- L-glutamine + 5-[(5-phospho-1-deoxy-D-ribulos-1-ylimino)methylamino]-1-(5-phospho-beta-D-ribosyl)imidazole-4-carboxamide(4-) → 5-amino-1-(5-phospho-D-ribosyl)imidazole-4-carboxamide(2-) + D-erythro-1-(imidazol-4-yl)glycerol 3-phosphate(2-) + L-glutamate(1-) + hydron in the cytosol. Imidazole-glycerol-3-phosphate synthase (EC 2.4.2.-, 4.1.3.-, 4.3.2.), encoded by DHOJBIPI_01856 and DHOJBIPI_01854. Rhea 24793.
- D-erythro-1-(imidazol-4-yl)glycerol 3-phosphate(2-) → H2O + 3-(imidazol-4-yl)-2-oxopropyl phosphate(2-) in the cytosol. imidazoleglycerol-phosphate dehydratase (EC 4.2.1.19), encoded by DHOJBIPI_01857. Rhea 11040.
- L-glutamate(1-) + 3-(imidazol-4-yl)-2-oxopropyl phosphate(2-) → 2-oxoglutarate(2-) + L-histidinol phosphate(1-) in the cytosol. histidinol-phosphate transaminase (EC 2.6.1.9), encoded by DHOJBIPI_01858. Rhea 23744.